Gut microbiome atlas model msp_0268, a genome-scale metabolic model of Blautia sp. N6H1-15 (metagenomic species pangenome msp_0268): subsystems with one or two reactions
The model file names no subsystems; reactions are grouped by the subsystem or pathway that their identifiers have in BiGG, VMH, KEGG or MetaCyc, so a group may be only a fragment of its pathway.

(aminomethyl)phosphonate degradation
1. Pyrophosphate phosphohydrolase, EC 3.6.1.1
   H2O + PPi → 2 Phosphate + 2 H+  (cytosol)

pyruvate fermentation to acetate and lactate I
1. pyruvate:NAD+ 2-oxidoreductase (CoA-acetylating), EC 1.2.4.1, 1.8.1.4, 2.3.1.12, 1.2.1.51
   NAD + CoA + Pyruvate → NADH + CO2 + Acetyl-CoA  (cytosol)

superoxide radicals degradation
1. Superoxide:superoxide oxidoreductase, EC 1.15.1.1
   2 O2- → O2 + H2O2  (cytosol)

glucose and glucose-1-phosphate degradation
1. D-Glucose-1-phosphate phosphohydrolase, EC 3.1.3.10
   H2O + Glucose-1-phosphate → Phosphate + D-Glucose + H+  (cytosol)

Carbon fixation pathways in prokaryotes
1. (3S)-Citryl-CoA oxaloacetate-lyase, EC 4.1.3.34
   Acetyl-CoA + Oxaloacetate → (3S)-Citryl-CoA  (cytosol)

D-Alanine metabolism
1. L-Alanine racemase, EC 5.1.1.1
   L-Alanine ⇌ D-Alanine  (cytosol)
2. D-AlanineD-Alanine ligase (ADP-forming), EC 6.3.2.4
   ATP + 2 D-Alanine → ADP + Phosphate + H+ + Ala-Ala  (cytosol)

Synthesis and degradation of ketone bodies
1. (S)-3-Hydroxy-3-methylglutaryl-CoA acetoacetate-lyase, EC 4.1.3.4
   HMG-CoA ⇌ Acetyl-CoA + Acetoacetate  (cytosol)
2. Succinyl-CoA:3-oxo-acid CoA-transferase, EC 2.8.3.5
   Succinyl-CoA + Acetoacetate ⇌ Succinate + Acetoacetyl-CoA  (cytosol)

superpathway of chorismate metabolism
1. GTP 7,8-8,9-dihydrolase, EC 3.5.4.16
   H2O + GTP → Formate + H+ + 7,8-Dihydroneopterin 3'-triphosphate  (cytosol)

S-methyl-5-thio-alpha-D-ribose 1-phosphate degradation II
1. O-Acetyl-L-homoserine acetate-lyase (adding methanethiol), EC 2.5.1.49, 4.2.99.10
   MTTL + O-Acetyl-L-homoserine → Acetate + L-Methionine + H+  (cytosol)

Phosphonate and phosphinate metabolism
1. (2-Aminoethyl)phosphonate:pyruvate aminotransferase, EC 2.6.1.37
   Pyruvate + Ciliatine ⇌ L-Alanine + Phosphonoacetaldehyde  (cytosol)
2. 2-Phosphonoacetaldehyde phosphonohydrolase, EC 3.11.1.1
   H2O + Phosphonoacetaldehyde → Phosphate + Acetaldehyde  (cytosol)

beta-Alanine metabolism
1. beta-Aminopropion aldehyde:NAD+ oxidoreductase, EC 1.2.1.3
   H2O + NAD + 3-Aminopropanal → NADH + 2 H+ + beta-Alanine  (cytosol)

choline-O-sulfate degradation
1. Choline sulfate sulfohydrolase, EC 3.1.6.6
   H2O + Choline sulfate → Sulfate + H+ + Choline  (cytosol)

Carbon fixation in photosynthetic organisms
1. D-Fructose 6-phosphate:D-glyceraldehyde-3-phosphate glycolaldehyde, EC 2.2.1.1
   D-fructose-6-phosphate + Glyceraldehyde3-phosphate ⇌ D-Xylulose5-phosphate + D-Erythrose4-phosphate  (cytosol)
2. Sedoheptulose 1,7-bisphosphate D-glyceraldehyde-3-phosphate-lyase, EC 4.1.2.13
   Sedoheptulose 1,7-bisphosphate ⇌ Glycerone-phosphate + D-Erythrose4-phosphate  (cytosol)

Biotin metabolism
1. Biotin:CoA ligase (AMP-forming), EC 6.2.1.11, 6.3.4.9, 6.3.4.10, 6.3.4.11, 6.3.4.15
   PPi + Biotinyl-5-AMP → ATP + H+ + BIOT  (cytosol)
2. Biotinyl-5'-AMP:apo-[carboxylase] ligase (AMP-forming), EC 6.3.4.9, 6.3.4.10, 6.3.4.11, 6.3.4.15
   Biotinyl-5-AMP + Apo-[carboxylase] → AMP + Holo-[carboxylase]  (cytosol)

Inositol phosphate metabolism
1. myo-Inositol 1-phosphate phosphahydrolase, EC 3.1.3.25
   H2O + Inositol 1-phosphate → Phosphate + H+ + L-Inositol  (cytosol)
2. myo-Inositol 4-phosphate phosphahydrolase, EC 3.1.3.25
   H2O + Inositol 4-phosphate → Phosphate + H+ + L-Inositol  (cytosol)

succinoglycan biosynthesis
1. UDP galactose:undecaprenyl-phosphate galactose phosphotransferase, EC 2.7.8.6
   UDP-galactose + Undecaprenylphosphate ⇌ UMP + alpha-D-Galactosyl-diphosphoundecaprenol  (cytosol)

L-idonate degradation
1. D-Gluconate:NAD+ 5-oxidoreductase, EC 1.1.1.69
   NADH + H+ + 5-Dehydrogluconate → NAD + GLCN  (cytosol)
2. D-Gluconate:NADP+ 5-oxidoreductase, EC 1.1.1.69
   NADPH + H+ + 5-Dehydrogluconate → NADP + GLCN  (cytosol)

sedoheptulose bisphosphate bypass
1. ATP:Sedoheptulose 7-phosphate 1-phosphotransferase, EC 2.7.1.11
   ATP + Sedoheptulose7-phosphate → ADP + Sedoheptulose 1,7-bisphosphate  (cytosol)

Retinol metabolism
1. Retinol:NAD+ oxidoreductase, EC 1.1.1.105, 1.1.1.1
   NADH + H+ + Retinal → NAD + Retinol  (cytosol)

L-lysine biosynthesis I
1. L-Aspartate-4-semialdehyde hydro-lyase (adding pyruvate and, EC 4.2.1.52
   Pyruvate + L-Aspartate4-semialdehyde → 2 H2O + H+ + Dihydrodipicolinate  (cytosol)

Cyanoamino acid metabolism
1. amygdalin beta-glucosidase, EC 3.2.1.117
   H2O + (R)-Amygdalin → D-Glucose + (R)-Prunasin  (cytosol)
2. (R)-Prunasin beta-D-glucohydrolase, EC 3.2.1.118
   H2O + (R)-Prunasin → D-Glucose + Mandelonitrile  (cytosol)

glycocholate metabolism (bacteria)
1. 3alpha,7alpha,12alpha-Trihydroxy-5beta-cholanate:NAD+, EC 1.1.1.159
   NADH + H+ + 3alpha,12alpha-Dihydroxy-7-oxo-5beta-cholanate → NAD + Cholate  (cytosol)

Ascorbate and aldarate metabolism
1. D-Glucuronolactone:NAD+ oxidoreductase, EC 1.2.1.3
   2 H2O + NAD + Glucurone → NADH + 3 H+ + D-Glucarate  (cytosol)
2. rxn07489, EC 3.1.3.-
   H2O + L-Galactose 1-phosphate → Phosphate + H+ + L-Galactose  (cytosol)

L-asparagine degradation III (mammalian)
1. N4-(beta-N-Acetyl-D-glucosaminyl)-L-asparagine amidohydrolase, EC 3.5.1.26
   H2O + N4-(Acetyl-beta-D-glucosaminyl)asparagine ⇌ L-Aspartate + H+ + N-Acetyl-beta-D-glucosaminylamine  (cytosol)

Benzoate degradation
1. 4-Carboxymuconolactone carboxy-lyase, EC 4.1.1.44
   H+ + 4-Carboxymuconolactone ⇌ CO2 + 3-oxoadipate-enol-lactone  (cytosol)

superpathway of seleno-compound metabolism
1. O3-Acetyl-L-serine acetate-lyase (adding hydrogen sulfide), EC 2.5.1.47
   O-Acetyl-L-serine + Selenide ⇌ Acetate + H+ + Selenocysteine  (cytosol)

lactose degradation II
1. 3-Ketolactose galactohydrolase, EC 3.2.1.23
   H2O + 3-Ketolactose → beta-D-Glucose + 3-Keto-beta-D-galactose  (cytosol)

Tyrosine metabolism
1. 3,4-Dihydroxyphenylethyleneglycol:NAD+ oxidoreductase, EC 1.1.1.1
   NADH + H+ + 3,4-Dihydroxymandelaldehyde → NAD + 3,4-Dihydroxyphenylethyleneglycol  (cytosol)

Phenylpropanoid biosynthesis
1. beta-D-Glucosyl-2-coumarinate glucohydrolase, EC 3.2.1.21
   H2O + beta-D-Glucosyl-2-coumarinate → D-Glucose + 2-Coumarinate  (cytosol)
2. S-adenosyl-L-methionine:caffeoyl-CoA 3-O-methyltransferase, EC 2.1.1.104
   S-Adenosyl-L-methionine + 5-Hydroxyferuloyl-CoA ⇌ S-Adenosyl-homocysteine + H+ + Sinapoyl-CoA  (cytosol)

Styrene degradation
1. AMID5, EC 3.5.1.4
   H2O + Acrylamide → NH3 + Acrylate  (cytosol)

poly(ribitol phosphate) wall teichoic acid biosynthesis I (B. subtilis)
1. UDP-N-acetyl-D-mannosamine:N-acetyl-beta-D-, EC 2.4.1.187
   UDP-N-acetyl-D-mannosamine + Undecaprenyl diphospho N-acetyl-glucosamine ⇌ UDP + N-Acetyl-beta-D-mannosaminyl-1,4-N-acetyl-D- glucosaminyldiphosphoundecaprenol  (cytosol)

Butirosin and neomycin biosynthesis
1. FMNH2:NADP+ oxidoreductase, EC 1.5.1.29
   NADPH + FMN + H+ → NADP + FMNH2  (cytosol)

Limonene and pinene degradation
1. Aldehyde:NAD+ oxidoreductase, EC 1.2.1.3
   H2O + NAD + Perillaldehyde → NADH + 2 H+ + Perillic acid  (cytosol)

Biosynthesis of ansamycins
1. sedoheptulose-7-phosphate:D-glyceraldehyde-3-phosphate, EC 2.2.1.1
   ribose-5-phosphate + Aminofructose 6-phosphate → Sedoheptulose7-phosphate + Iminoerythrose 4-phosphate  (cytosol)

Naphthalene degradation
1. alcohol:NAD+ oxidoreductase, EC 1.1.1.1
   NADH + H+ + 1-Naphthaldehyde → NAD + 1-Naphthalenemethanol  (cytosol)
2. alcohol:NAD+ oxidoreductase, EC 1.1.1.1
   NADH + H+ + 2-Naphthaldehyde → NAD + (2-Naphthyl)methanol  (cytosol)

Metabolism of xenobiotics by cytochrome P450
1. 1,2-Dihydronaphthalene-1,2-diol dehydrogenase, EC 1.3.1.20
   NADP + 1,2-Dihydronaphthalene-1,2-diol → NADPH + H+ + 1,2-Naphthalenediol  (cytosol)
2. Trichloroethanol:NAD+ oxidoreductase, EC 1.1.1.1
   NADH + H+ + Chloral hydrate → H2O + NAD + Trichloroethanol  (cytosol)

adenosylcobalamin biosynthesis II (aerobic)
1. S-adenosyl-L-methionine:precorrin-1 C-methyltransferase, EC 2.1.1.107
   S-Adenosyl-homocysteine + H+ + Precorrin 2 → S-Adenosyl-L-methionine + Precorrin 1  (cytosol)
2. S-adenosyl-L-methionine:uroporphyrinogen-III C-methyltransferase, EC 2.1.1.107
   S-Adenosyl-homocysteine + H+ + Precorrin 1 → S-Adenosyl-L-methionine + UroporphyrinogenIII  (cytosol)

kojibiose degradation
1. 2-alpha-D-glucosyl-D-glucose:phosphate beta-D-glucosyltransferase, EC 2.4.1.230
   Phosphate + H+ + 2-alpha-D-Glucosyl-D-glucose ⇌ D-Glucose + beta-D-Glucose 1-phosphate  (cytosol)

tetrahydropteridine recycling
1. 5,6,7,8-tetrahydropteridine:NADH+ oxidoreductase, EC 1.5.1.34
   NAD + Tetrahydropteridine → NADH + H+ + Dihydropteridine  (cytosol)
2. 5,6,7,8-tetrahydropteridine:NADPH+ oxidoreductase, EC 1.5.1.34
   NADP + Tetrahydropteridine → NADPH + H+ + Dihydropteridine  (cytosol)

N-Glycan biosynthesis
1. GDPmannose:dolichyl-phosphate O-beta-D-mannosyltransferase, EC 2.4.1.83
   GDP-mannose + Dolichyl phosphate ⇌ GDP + Dolichyl phosphate D-mannose  (cytosol)

S-adenosyl-L-methionine cycle I
1. S-(5-deoxy-D-ribos-5-yl)-L-homocysteine homocysteine-lyase, EC 4.4.1.21
   S-Ribosylhomocysteine → Homocysteine + 4-5-dihydroxy-2-3-pentanedione  (cytosol)

Ether lipid metabolism
1. Acetyl-CoA:1-alkyl-sn-glycero-3-phosphate 2-O-acetyltransferase, EC 2.3.1.51
   Acyl-CoA + 1-Alkyl-sn-glycero-3-phosphate → CoA + 2-Acyl-1-alkyl-sn-glycero-3-phosphate  (cytosol)

Glycosphingolipid biosynthesis - ganglio series
1. N-Acetyl-D-galactosaminyl-(N-acetylneuraminyl)-D-galactosyl-D-, EC 3.2.1.52
   H2O + GM2 → N-Acetyl-D-chondrosamine + GM3  (cytosol)

UREA CYCLE
1. rxn07456, EC 6.3.5.5
   2 ATP + NH3 + H2CO3 → 2 ADP + Phosphate + H+ + Carbamoylphosphate  (cytosol)

vancomycin resistance I
1. D-Ala-D-Ala dipeptidase, EC 3.4.13.22, 3.4.17.14
   H2O + Ala-Ala ⇌ 2 D-Alanine  (cytosol)

Biosynthesis of unsaturated fatty acids
1. rxn07573, EC 1.1.1.-
   NADPH + H+ + 3-Oxostearoyl-CoA → NADP + 3-Hydroxystearoyl-CoA  (cytosol)

superpathway of fatty acid biosynthesis II (plant)
1. enoyl-[acyl-carrier-protein] reductase (NADH) (n-C16:0), EC 1.3.1.9
   NADH + H+ + (2E)-Hexadecenoyl-[acp] → NAD + Palmitoyl-ACP  (cytosol)

superpathway of branched chain amino acid biosynthesis
1. ketol-acid reductoisomerase (2-Acetolactate), EC 1.1.1.86
   NADPH + H+ + 2-Aceto-2-hydroxybutanoate → NADP + 2,3-Dihydroxy-3-methylvalerate  (cytosol)

spermine and spermidine degradation I
1. Spermidine acetyltransferase, EC 2.3.1.57
   Acetyl-CoA + Spermidine → CoA + H+ + N1-Acetylspermidine  (cytosol)

superpathway of phospholipid biosynthesis I (bacteria)
1. stearoyl-glycerol-3-phosphate O-acyltransferase, EC 2.3.1.15
   Glycerol-3-phosphate + strcoa → CoA + 1-octadecanoyl-sn-glycerol 3-phosphate  (cytosol)

Flavone and flavonol biosynthesis
1. beta-D-glucuronoside glucuronosohydrolase, EC 3.2.1.31
   H2O + Luteolin 7-O-[beta-D-glucuronosyl-(1->2)-beta-D-glucuronide]-4'-O-beta-D- glucuronide → Glucuronate + Luteolin 7-O-beta-D-diglucuronide  (cytosol)

1,5-anhydrofructose degradation
1. 1,5-anhydro-D-mannitol:NADP+ oxidoreductase, EC 1.1.1.292
   NADPH + H+ + 1,5-Anhydro-D-fructose → NADP + 1,5-Anhydro-D-mannitol  (cytosol)

sulfide oxidation III (persulfide dioxygenase)
1. S-sulfanylglutathione:oxygen oxidoreductase, EC 1.13.11.18
   H2O + O2 + S-Sulfanylglutathione → GSH + Sulfite  (cytosol)

ketogluconate metabolism
1. 2-dehydro-L-idonate:NADP+ 5-oxidoreductase, EC 1.1.1.274
   NADP + L-Sorbosonate ⇌ NADPH + H+ + 2,5-diketo-D-gluconate  (cytosol)

ATP biosynthesis
1. ATP synthase (four protons for one ATP) (periplasm), EC 3.6.3.14, 7.1.2.2
   ADP [cytosol] + Phosphate [cytosol] + 4 H+ [extracellularC] → H2O [cytosol] + ATP [cytosol] + 3 H+ [cytosol]

L-leucine degradation I
1. 4-Methyl-2-oxopentanoate:NAD+ oxidoreductase, EC 1.2.1.25
   ADP + Phosphate + Isovaleryl-CoA → ATP + CoA + Isovaleric acid  (cytosol)